One subsystem of KBase model GCF_001543265.1, a genome-scale metabolic model of Pseudomonas fragi: 3 reactions and 6 genes.
The model file names no subsystems; reactions are grouped by the subsystem or pathway that their identifiers have in BiGG, VMH, KEGG or MetaCyc, so a group may be only a fragment of its pathway.

1. (R)-3-Hydroxybutanoate:NAD+ oxidoreductase, EC 1.1.1.30
   NAD + (R)-3-Hydroxybutanoate <-> NADH + H+ + Acetoacetate  (cytosol)
   Genes: AV641_RS09715
   KEGG R01361

2. succinyl-CoA:acetoacetate CoA-transferase, EC 2.8.3.5
   Succinyl-CoA + Acetoacetate <-> Succinate + Acetoacetyl-CoA  (cytosol)
   Genes: (AV641_RS05400 and AV641_RS11675) or (AV641_RS05395 and AV641_RS11680)
   KEGG R00410

3. (S)-3-hydroxy-3-methylglutaryl-CoA acetoacetate-lyase (acetyl-CoA-forming), EC 4.1.3.4
   HMG-CoA <-> Acetyl-CoA + Acetoacetate  (cytosol)
   Genes: AV641_RS16170
   KEGG R01360

Subsystem: Synthesis and degradation of ketone bodies